Vitamin B6 metabolism in Ferrimonas balearica DSM 9799
Subsystem of KBase model GCF_000148645.1, a genome-scale metabolic model of Ferrimonas balearica DSM 9799. It holds 12 reactions and 10 genes.
The model file names no subsystems; reactions are grouped by the subsystem or pathway that their identifiers have in BiGG, VMH, KEGG or MetaCyc, so a group may be only a fragment of its pathway.

reaction | equation | compartment | EC | gene rule | PMID
pyridoxine 5'-phosphate synthase | 1-deoxy-D-xylulose5-phosphate + 3-Amino-2-oxopropyl phosphate -> 2 H2O + Phosphate + H+ + Pyridoxine phosphate | cytosol | 2.6.99.2 | pdxJ [FBAL_RS03780] | -
ATP:pyridoxine 5'-phosphotransferase | ATP + Pyridoxol <-> ADP + H+ + Pyridoxine phosphate | cytosol | 2.7.1.-, 2.7.1.35 | pdxY [FBAL_RS08410] | -
Pyridoxine 5-phosphate:oxygen oxidoreductase (deaminating) | O2 + Pyridoxine phosphate -> Pyridoxal phosphate + H2O2 | cytosol | 1.4.3.5 | pdxH [FBAL_RS07995] | -
ATP:pyridoxal 5'-phosphotransferase | ATP + Pyridoxal <-> ADP + Pyridoxal phosphate + H+ | cytosol | 2.7.1.35 | pdxY [FBAL_RS08410] | -
D-erythrose 4-phosphate:NAD+ oxidoreductase | H2O + NAD + D-Erythrose4-phosphate -> NADH + 2 H+ + 4-Phosphoerythronate | cytosol | 1.2.1.72 | (FBAL_RS02050 and gap [FBAL_RS09975]) or epd [FBAL_RS15800] | -
4-phospho-D-erythronate:NAD+ 2-oxidoreductase | NAD + 4-Phosphoerythronate <-> NADH + H+ + 2-Oxo-3-hydroxy-4-phosphobutanoate | cytosol | 1.1.1.290 | FBAL_RS13445 | -
O-Phospho-4-hydroxy-L-threonine:2-oxoglutarate aminotransferase | 2-Oxoglutarate + 4-(Phosphonooxy)-threonine <-> L-Glutamate + 2-Oxo-3-hydroxy-4-phosphobutanoate | cytosol | 2.6.1.52 | serC [FBAL_RS09895] | -
NAD-dependent threonine 4-phosphate dehydrogenase | NAD + 4-(Phosphonooxy)-threonine <-> NADH + H+ + 2-Amino-3-oxo-4-phosphonooxybutyrate | cytosol | 1.1.1.262 | pdxA [FBAL_RS17205] | -
O-Phospho-4-hydroxy-L-threonine phospho-lyase (adding water) | H2O + 4-(Phosphonooxy)-threonine -> Phosphate + 4-Hydroxy-L-threonine | cytosol | 4.2.3.1 | thrC [FBAL_RS03955] | -
ATP:pyridoxal 5'-phosphotransferase | ATP + PM <-> ADP + H+ + Pyridoxamine phosphate | cytosol | 2.7.1.35 | pdxY [FBAL_RS08410] | -
Pyridoxamine-5'-phosphate:oxygen oxidoreductase (deaminating) | H2O + O2 + Pyridoxamine phosphate -> NH3 + Pyridoxal phosphate + H2O2 | cytosol | 1.4.3.5 | pdxH [FBAL_RS07995] | -
Pyridoxal 5-phosphate synthase | L-Glutamine + Glyceraldehyde3-phosphate + D-Ribulose5-phosphate -> 3 H2O + Phosphate + Pyridoxal phosphate + L-Glutamate + H+ | cytosol | - | - | -